Lreu_I5007 (Lactobacillus_reuteri_MM41A_GEM): Pyruvate metabolism
Organism: Limosilactobacillus reuteri
5 reactions and 22 genes.
The model file names no subsystems; reactions are grouped by the subsystem or pathway that their identifiers have in BiGG, VMH, KEGG or MetaCyc, so a group may be only a fragment of its pathway.

1. Acetate kinase, EC 2.7.2.1, 2.7.2.15
   Acetate + ATP <-> Acetyl phosphate + ADP  (cytosol)
   Genes: (((LLMG_RS11480_missing or LRI_RS06825) or (b1849_missing or LRI_RS06825 or b3115_missing)) or (LRI_RS06825 or lp_0210_missing or lp_0310_missing)) or (LRI_RS06825 or LAR_RS09190_missing)

2. Phosphotransacetylase, EC 2.3.1.8
   Acetyl-CoA + Phosphate <-> Acetyl phosphate + Coenzyme A  (cytosol)
   Genes: LRI_RS07730 or b2458_missing

3. Alcohol dehydrogenase (ethanol), EC 1.1.1.1, 1.1.1.71
   Ethanol + Nicotinamide adenine dinucleotide <-> Acetaldehyde + H+ + Nicotinamide adenine dinucleotide - reduced  (cytosol)
   Genes: (((LLMG_RS04865_missing or LRI_RS08145) or (LRI_RS08145 or LRI_RS02315)) or (lp_2873_missing or lp_1665_missing or LRI_RS08145)) or (LRI_RS07915 or LAR_RS08475_missing or LRI_RS08145)

4. Acetaldehyde dehydrogenase (acetylating), EC 1.2.1.10
   Acetaldehyde + Coenzyme A + Nicotinamide adenine dinucleotide <-> Acetyl-CoA + H+ + Nicotinamide adenine dinucleotide - reduced  (cytosol)
   Genes: (b0351_missing or LRI_RS08145) or (LRI_RS08145 or lp_0329_missing)

5. D-lactate dehydrogenase, EC 1.1.1.28
   D-Lactate + Nicotinamide adenine dinucleotide <-> H+ + Nicotinamide adenine dinucleotide - reduced + Pyruvate  (cytosol)
   Genes: LRI_RS01430 or LRI_RS00245 or LRI_RS06050 or LRI_RS01710

Genes: b0351_missing, LRI_RS08145, lp_0329_missing, LLMG_RS11480_missing, LRI_RS06825, b1849_missing, b3115_missing, lp_0210_missing, lp_0310_missing, LAR_RS09190_missing, LLMG_RS04865_missing, LRI_RS02315, lp_2873_missing, lp_1665_missing, LRI_RS07915, LAR_RS08475_missing, LRI_RS01430, LRI_RS00245, LRI_RS06050, LRI_RS01710, LRI_RS07730, b2458_missing